2015_04_30_model (marichards/methanococcus): Phenylalanine, tyrosine and tryptophan biosynthesis
Organism: an organism or community that the file does not name
19 reactions and 17 genes.
The model file names no subsystems; reactions are grouped by the subsystem or pathway that their identifiers have in BiGG, VMH, KEGG or MetaCyc, so a group may be only a fragment of its pathway.

- Oxaloacetate + Pretyrosine <=> L-Aspartate + Prephenate in the cytosol. L-Aspartate:2-oxoglutarate aminotransferase (EC 2.6.1.57, 2.6.1.78), encoded by mmp1072 or mmp1527. KEGG R01731.
- H + Prephenate => CO2 + H2O + Phenylpyruvate in the cytosol. Prephenate hydro-lyase (decarboxylating) (EC 4.2.1.51, 4.2.1.91), encoded by mmp1528. KEGG R01373.
- NADP + Prephenate => CO2 + NADPH + p-hydroxyphenylpyruvate in the cytosol. Prephenate:NADP+ oxidoreductase(decarboxylating) (EC 1.3.1.13, 1.3.1.43), encoded by mmp1514. KEGG R01730.
- NAD + Prephenate => CO2 + NADH + p-hydroxyphenylpyruvate in the cytosol. Prephenate:NAD+ oxidoreductase(decarboxylating) (EC 1.3.1.12, 1.3.1.43, 1.3.1.52), encoded by mmp1514. KEGG R01728.
- ATP + Shikimate <=> ADP + 3-phosphoshikimate in the cytosol. ATP:shikimate 3-phosphotransferase (EC 2.7.1.71), encoded by mmp0320. KEGG R02412.
- Phosphoenolpyruvate + 3-phosphoshikimate <=> H + Phosphate + 5-O-1-Carboxyvinyl-3-phosphoshikimate in the cytosol. Phosphoenolpyruvate:3-phosphoshikimate (EC 2.5.1.19), encoded by mmp1205. KEGG R03460.
- 5-O-1-Carboxyvinyl-3-phosphoshikimate => H + Phosphate + Chorismate in the cytosol. 5-O-(1-Carboxyvinyl)-3-phosphoshikimate phosphate-lyase (EC 4.2.3.5), encoded by mmp1333. KEGG R01714.
- NH3 + Chorismate => H + H2O + Pyruvate + Anthranilate in the cytosol. Chorismate pyruvate-lyase (amino-accepting) (EC 4.1.3.27), encoded by mmp1006 and mmp1005. KEGG R00985.
- PRPP + Anthranilate => PPi + N-5-phosphoribosyl-anthranilate in the cytosol. N-(5-Phospho-D-ribosyl)anthranilate:pyrophosphate (EC 2.4.2.18), encoded by mmp1007. KEGG R01073.
- N-5-phosphoribosyl-anthranilate <=> 1-2-carboxyphenylamino-1-deoxyribulose_5-phosphate in the cytosol. N-(5-Phospho-beta-D-ribosyl)anthranilate ketol-isomerase (EC 5.3.1.24), encoded by mmp1004. KEGG R03509.
- H + 1-2-carboxyphenylamino-1-deoxyribulose_5-phosphate => CO2 + H2O + Indoleglycerol_phosphate in the cytosol. 1-(2-Carboxyphenylamino)-1-deoxy-D-ribulose-5-phosphate (EC 4.1.1.48), encoded by mmp1008. KEGG R03508.
- Indoleglycerol_phosphate <=> Glyceraldehyde3-phosphate + indol in the cytosol. (1S,2R)-1-C-(indol-3-yl)glycerol 3-phosphate (EC 4.1.2.8, 4.2.1.20), encoded by mmp1002 and mmp1003. KEGG R02340.
- L-Serine + indol => H2O + L-Tryptophan in the cytosol. L-Serine hydro-lyase (adding indoleglycerol-phosphate) (EC 4.2.1.20), encoded by mmp1002 and mmp1003. KEGG R00674.
- L-Glutamine + Chorismate => H + L-Glutamate + Pyruvate + Anthranilate in the cytosol. Chorismate pyruvate-lyase (amino-accepting) (EC 4.1.3.27), encoded by mmp1006 and mmp1005. KEGG R00986.
- Chorismate => Prephenate in the cytosol. Chorismate pyruvatemutase (EC 5.4.99.5), no gene assigned. KEGG R01715.
- NADP + Shikimate <=> H + NADPH + 3-Dehydroshikimate in the cytosol. Shikimate:NADP+ 5-oxidoreductase (EC 1.1.1.25, 1.1.1.282), encoded by mmp0936. KEGG R02413.
- H2O + Phosphoenolpyruvate + D-Erythrose4-phosphate => H + DAHP + Phosphate in the cytosol. Phosphoenolpyruvate:D-erythrose-4-phosphate (EC 2.5.1.54, 4.1.2.15), encoded by mmp1528. KEGG R01826.
- DAHP => H + 5-Dehydroquinate + Phosphate in the cytosol. 2-Dehydro-3-deoxy-D-arabino-heptonate 7-phosphate phosphate-lyase (EC 4.2.3.4, 4.6.1.3), encoded by mmp0006. KEGG R03083.
- 5-Dehydroquinate => H2O + 3-Dehydroshikimate in the cytosol. 3-Dehydroquinate hydro-lyase (EC 4.2.1.10), encoded by mmp1394. KEGG R03084.

Genes: mmp0006, mmp1002, mmp1003, mmp1008, mmp1394, mmp1072, mmp1527, mmp1528, mmp1006, mmp1005, mmp1333, mmp1205, mmp1514, mmp0320, mmp1004, mmp0936, mmp1007